210.8698 (emmamglass/Bacterial_Pathogens_GENRE_Database): Terpenoid backbone biosynthesis
Organism: Helicobacter pylori
11 reactions and 11 genes.
The model file names no subsystems; reactions are grouped by the subsystem or pathway that their identifiers have in BiGG, VMH, KEGG or MetaCyc, so a group may be only a fragment of its pathway.
Identifiers like hpyb:HPOKI102_07285 are KEGG genes, often of other species, which seem to stand in for this genome's matching genes.

reaction | equation | compartment | EC | gene rule | PMID
Cdp-Me Kinase | 4--cytidine5-diphospho-2-C-methyl-D-erythritol + ATP <=> 2-phospho-4--cytidine5-diphospho-2-C-methyl-D-erythritol + ADP + H+ | cytosol | 2.7.1.148 | hpyb:HPOKI102_07285 | -
1-Deoxy-D-xylulose-5-phosphate isomeroreductase | 2-C-methyl-D-erythritol4-phosphate + NADP <=> 1-deoxy-D-xylulose5-phosphate + NADPH + H+ | cytosol | 1.1.1.267 | hpj:jhp_0202 | -
CAAX protease | S-Farnesyl protein + H2O <=> Protein C-terminal S-farnesyl-L-cysteine + Peptide | cytosol | 3.4.22.-, 3.4.24.84 | hph:HPLT_05305 or cgeo:CGEO_1271 | -
2-C-methyl-D-erythritol 2,4-cyclodiphosphate synthase | 2-C-methyl-D-erythritol2-4-cyclodiphosphate + CMP => 2-phospho-4--cytidine5-diphospho-2-C-methyl-D-erythritol | cytosol | 4.6.1.12 | hpd:KHP_0415 | -
(E)-4-hydroxy-3-methylbut-2-en-1-yl-diphosphate:oxidized ferredoxin | 2 H+ + 2-C-methyl-D-erythritol2-4-cyclodiphosphate + 2 Reducedferredoxin <=> H2O + 1-Hydroxy-2-methyl-2-butenyl 4-diphosphate + 2 Oxidizedferredoxin | cytosol | 1.17.7.1 | hpg:HPG27_586 | -
(E)-4-hydroxy-3-methylbut-2-en-1-yl diphosphate reductase | 1-Hydroxy-2-methyl-2-butenyl 4-diphosphate + NADH + H+ => H2O + NAD + DMAPP | cytosol | 1.17.1.2 | piv:NCTC13079_00754 or hpyl:HPOK310_0952 | -
(2E,6E)-farnesyl diphosphate synthetase | DMAPP + Isopentenyldiphosphate => PPi + H+ + Geranyldiphosphate | cytosol | 2.5.1.1 | hen:HPSNT_04820 | -
(2E,6E)-farnesyl diphosphate synthase | Geranyldiphosphate + Isopentenyldiphosphate => PPi + H+ + Farnesyldiphosphate | cytosol | 2.5.1.10 | hen:HPSNT_04820 | -
(2E,6E)-Farnesyl-Diphosphate:Isopentenyl-Diphosphate Farnesyltranstransferase (Adding 5 Isopentenyl Units) | 5 Isopentenyldiphosphate + Farnesyldiphosphate => Farnesylfarnesylgeraniol + 5 PPi + 5 H+ | cytosol | 2.5.1.90 | hpyb:HPOKI102_01505 | -
(E)-4-hydroxy-3-methylbut-2-en-1-yl diphosphate reductase | NADPH + H+ + 1-Hydroxy-2-methyl-2-butenyl 4-diphosphate => H2O + NADP + Isopentenyldiphosphate | cytosol | 1.17.1.2 | piv:NCTC13079_00754 or hpyl:HPOK310_0952 | -
Di-Trans,Poly-Cis-Decaprenyl-Diphosphate:Isopentenyl-Diphosphate | trans,trans,cis-Geranylgeranyl diphosphate + 7 Isopentenyldiphosphate => 7 PPi + 7 H+ + Bactoprenyl diphosphate | cytosol | 2.5.1.31 | hef:HPF16_1155 | -